A KEGG organism pathway
Organism: Chania multitudinisentens (Prokaryotes > Bacteria > Enterobacteria > Chania) (part 7 of 10)
Genes are placed on KEGG's reference pathway by orthology. The organism may not use every step.

## Further reactions
* (2E)-Octadecenoyl-[acp] <=> Octadecanoyl-[acyl-carrier protein]. (2E)-Octadecenoyl-[acp] + NADH + H+ <=> Octadecanoyl-[acyl-carrier protein] + NAD+ (R07765, EC 1.3.1.9). Catalysed by enoyl-[acyl-carrier protein] reductase II: Z042_22470.
* Octanoic acid <=> [Lipoyl-carrier protein E2]-N6-octanoyl-L-lysine. ATP + Octanoic acid + Lipoyl-carrier protein E2 <=> [Lipoyl-carrier protein E2]-N6-octanoyl-L-lysine + AMP + Diphosphate (R12429, EC 6.3.1.20). Catalysed by lipoate---protein ligase: lplA (Z042_24165).
* Retinol <=> Retinal. Retinol + NAD+ <=> Retinal + NADH + H+ (R02124, EC 1.1.1.1). Catalysed by S-(hydroxymethyl)glutathione dehydrogenase / alcohol dehydrogenase: Z042_21015.
* CoA <=> Acyl-carrier protein. CoA + Apo-[acyl-carrier protein] <=> Adenosine 3',5'-bisphosphate + Acyl-carrier protein (R01625, EC 2.7.8.7, 2.7.8.-). Catalysed by holo-[acyl-carrier protein] synthase: acpS (Z042_05250); enterobactin synthetase component D / holo-[acyl-carrier protein] synthase: Z042_02690; 4'-phosphopantetheinyl transferase: Z042_02710.
* Acyl-carrier protein <=> Pantetheine 4'-phosphate. Acyl-carrier protein + H2O <=> Pantetheine 4'-phosphate + Apo-[acyl-carrier protein] (R01623, EC 3.1.4.14). Catalysed by acyl carrier protein phosphodiesterase: Z042_18740.
* Pantetheine 4'-phosphate <=> Dephospho-CoA. Dephospho-CoA + H2O <=> Pantetheine 4'-phosphate + AMP (R03036, EC 3.6.1.9). Catalysed by nucleoside triphosphate diphosphatase: mazG (Z042_17725).
* Butanoyl-CoA <=> Acetoacetyl-CoA. Butanoyl-CoA + Acetoacetate <=> Butanoic acid + Acetoacetyl-CoA (R01365, EC 2.8.3.9). Catalysed by acetate CoA/acetoacetate CoA-transferase alpha subunit: Z042_19325; acetate CoA/acetoacetate CoA-transferase beta subunit: Z042_19330.
* Acetoacetyl-CoA <=> Acetoacetate. Succinyl-CoA + Acetoacetate <=> Succinate + Acetoacetyl-CoA (R00410, EC 2.8.3.5). Catalysed by 3-oxoacid CoA-transferase subunit A: Z042_16700; 3-oxoacid CoA-transferase subunit B: Z042_16705.
* Acetoacetyl-CoA <=> Acetoacetate. Acetoacetyl-CoA + Acetate <=> Acetoacetate + Acetyl-CoA (R01359, EC 2.8.3.8). Catalysed by acetate CoA/acetoacetate CoA-transferase alpha subunit: Z042_19325; acetate CoA/acetoacetate CoA-transferase beta subunit: Z042_19330.
* (S)-3-Hydroxybutanoyl-CoA <=> (R)-3-Hydroxybutanoyl-CoA (R03276, EC 5.1.2.3). Catalysed by 3-hydroxyacyl-CoA dehydrogenase / enoyl-CoA hydratase / 3-hydroxybutyryl-CoA epimerase: fadJ; 3-hydroxyacyl-CoA dehydrogenase / enoyl-CoA hydratase / 3-hydroxybutyryl-CoA epimerase / enoyl-CoA isomerase: fadB.
* Crotonoyl-CoA <=> Butanoyl-CoA. Butanoyl-CoA + NAD+ <=> Crotonoyl-CoA + NADH + H+ (R01171, EC 1.3.1.44). Catalysed by enoyl-[acyl-carrier protein] reductase / trans-2-enoyl-CoA reductase (NAD+): Z042_25125.
* 3-Oxopropanoate <=> beta-Alanine. beta-Alanine + 2-Oxoglutarate <=> 3-Oxopropanoate + L-Glutamate (R00908, EC 2.6.1.19). Catalysed by 4-aminobutyrate aminotransferase: Z042_08830.
* Propanoyl-CoA <=> Propanoyl phosphate. Propanoyl-CoA + Orthophosphate <=> Propanoyl phosphate + CoA (R00921, EC 2.3.1.8). Catalysed by phosphate acetyltransferase: Z042_03360.
* Propanoyl-CoA <=> 2-Methylacetoacetyl-CoA. Propanoyl-CoA + Acetyl-CoA <=> CoA + 2-Methylacetoacetyl-CoA (R00927, EC 2.3.1.16). Catalysed by acetyl-CoA acyltransferase: Z042_03765, fadA.
* 2,5-Dichloro-4-oxohex-2-enedioate <=> 2,5-Dichloro-carboxymethylenebut-2-en-4-olide. 2,5-Dichloro-carboxymethylenebut-2-en-4-olide + H2O <=> 2,5-Dichloro-4-oxohex-2-enedioate (R06835, EC 3.1.1.45). Catalysed by carboxymethylenebutenolidase: Z042_13270.
* Fumarate <=> L-Aspartate. L-Aspartate <=> Fumarate + Ammonia (R00490, EC 4.3.1.1). Catalysed by aspartate ammonia-lyase: aspA (Z042_14410).
* L-Glutamate <=> L-Glutamine. L-Glutamine + H2O <=> L-Glutamate + Ammonia (R00256, EC 3.5.1.2, 6.3.5.5). Catalysed by glutaminase: Z042_07350; carbamoyl-phosphate synthase large subunit: carB; carbamoyl-phosphate synthase small subunit: Z042_17145.
* 2-Oxoglutaramate <=> 2-Oxoglutarate. 2-Oxoglutaramate + H2O <=> 2-Oxoglutarate + Ammonia (R00269, EC 3.5.1.3). Catalysed by omega-amidase: Z042_18310.
* L-Glutamate <=> D-Glutamate (R00260, EC 5.1.1.3). Catalysed by glutamate racemase: Z042_11110.
* 2-Oxoglutarate <=> L-Glutamate. 2 L-Glutamate + NADP+ <=> L-Glutamine + 2-Oxoglutarate + NADPH + H+ (R00114, EC 1.4.1.13). Catalysed by glutamate synthase (NADPH) large chain: gltB; glutamate synthase (NADPH) small chain: Z042_09025.
* L-Glutamate <=> (S)-1-Pyrroline-5-carboxylate. (S)-1-Pyrroline-5-carboxylate + NAD+ + 2 H2O <=> L-Glutamate + NADH + H+ (R00707, EC 1.2.1.88). Catalysed by RHH-type transcriptional regulator, proline utilization regulon repressor / proline dehydrogenase / delta 1-pyrroline-5-carboxylate dehydrogenase: putA.
* 2-Hydroxy-3-oxopropanoate <=> 2-Dehydro-3-deoxy-D-glucarate. 2-Hydroxy-3-oxopropanoate + Pyruvate <=> 2-Dehydro-3-deoxy-D-glucarate (R03277, EC 4.1.2.20). Catalysed by 2-dehydro-3-deoxyglucarate aldolase: Z042_16590.
* Glyoxylate <=> Glycolate. Glycolate + NADP+ <=> Glyoxylate + NADPH + H+ (R00465, EC 1.1.1.79). Catalysed by glyoxylate/hydroxypyruvate/2-ketogluconate reductase: Z042_12155; glyoxylate/hydroxypyruvate reductase: ghrA.
* (4R)-4-Hydroxy-2-oxoglutarate <=> L-erythro-4-Hydroxyglutamate. L-erythro-4-Hydroxyglutamate + 2-Oxoglutarate <=> (4R)-4-Hydroxy-2-oxoglutarate + L-Glutamate (R05052, EC 2.6.1.1). Catalysed by aspartate aminotransferase: Z042_21970.
* L-erythro-4-Hydroxyglutamate <=> L-1-Pyrroline-3-hydroxy-5-carboxylate. L-1-Pyrroline-3-hydroxy-5-carboxylate + NAD+ + 2 H2O <=> L-erythro-4-Hydroxyglutamate + NADH + H+ (R04444, EC 1.2.1.88). Catalysed by RHH-type transcriptional regulator, proline utilization regulon repressor / proline dehydrogenase / delta 1-pyrroline-5-carboxylate dehydrogenase: putA.
* L-erythro-4-Hydroxyglutamate <=> L-1-Pyrroline-3-hydroxy-5-carboxylate. L-1-Pyrroline-3-hydroxy-5-carboxylate + NADP+ + 2 H2O <=> L-erythro-4-Hydroxyglutamate + NADPH + H+ (R04445, EC 1.2.1.88). Catalysed by RHH-type transcriptional regulator, proline utilization regulon repressor / proline dehydrogenase / delta 1-pyrroline-5-carboxylate dehydrogenase: putA.
* L-erythro-4-Hydroxyglutamate <=> L-4-Hydroxyglutamate semialdehyde. L-erythro-4-Hydroxyglutamate + NADH + H+ <=> L-4-Hydroxyglutamate semialdehyde + NAD+ + H2O (R05051, EC 1.2.1.88). Catalysed by RHH-type transcriptional regulator, proline utilization regulon repressor / proline dehydrogenase / delta 1-pyrroline-5-carboxylate dehydrogenase: putA.
* Pyridoxine <=> Pyridoxine phosphate. ATP + Pyridoxine <=> ADP + Pyridoxine phosphate (R01909, EC 2.7.1.35). Catalysed by pyridoxine kinase: Z042_24425.
* Pyridoxine <=> Pyridoxine phosphate. Pyridoxine + Orthophosphate <=> Pyridoxine phosphate + H2O (R01911, EC 3.1.3.74). Catalysed by sugar-phosphatase / pyridoxal phosphatase: Z042_13025.
* Glycine <=> L-2-Amino-3-oxobutanoic acid. Acetyl-CoA + Glycine <=> CoA + L-2-Amino-3-oxobutanoic acid (R00371, EC 2.3.1.29). Catalysed by glycine C-acetyltransferase: Z042_11470.
* Glycine <=> L-Threonine. L-Threonine <=> Glycine + Acetaldehyde (R00751, EC 4.1.2.48). Catalysed by threonine aldolase: Z042_21680.
* L-Threonine <=> L-2-Amino-3-oxobutanoic acid. L-Threonine + NAD+ <=> L-2-Amino-3-oxobutanoic acid + NADH + H+ (R01465, EC 1.1.1.103). Catalysed by threonine 3-dehydrogenase: tdh (Z042_11465).
* Ammonia <=> Hydroxylamine. Ammonia + NAD+ + H2O <=> Hydroxylamine + NADH + H+ (R00143, EC 1.7.99.1). Catalysed by hydroxylamine reductase: Z042_21690.
* Ammonia <=> Carbamoyl phosphate. ATP + Ammonia + HCO3- <=> ADP + Carbamoyl phosphate + H2O (R00150, EC 2.7.2.2). Catalysed by carbamate kinase: Z042_06475, Z042_06910, Z042_13055, Z042_16000.
* Carbamoyl phosphate + Oxamate <=> Oxalureate. Carbamoyl phosphate + Oxamate <=> Orthophosphate + Oxalureate (R02937, EC 2.1.3.5). Catalysed by oxamate carbamoyltransferase subunit AllF: Z042_06895, Z042_13045; oxamate carbamoyltransferase subunit AllG: Z042_06900; oxamate carbamoyltransferase subunit AllH: Z042_06905.
* L-Aspartate <=> D-Aspartate (R00491, EC 5.1.1.13). Catalysed by aspartate racemase: Z042_18485.
* Pyruvate <=> (S)-Lactate. (S)-Lactate + 2 Ferricytochrome c <=> Pyruvate + 2 Ferrocytochrome c + 2 H+ (R00196, EC 1.1.2.3). Catalysed by L-lactate dehydrogenase (cytochrome): lldD (Z042_08375).
* Acetate <=> Acetyl adenylate. ATP + Acetate <=> Diphosphate + Acetyl adenylate (R00316, EC 6.2.1.1). Catalysed by acetyl-CoA synthetase: Z042_11060.
* Acetyl adenylate <=> Acetyl-CoA. Acetyl adenylate + CoA <=> AMP + Acetyl-CoA (R00236, EC 6.2.1.1). Catalysed by acetyl-CoA synthetase: Z042_11060.
* Acetaldehyde <=> Acetate. Acetaldehyde + NADP+ + H2O <=> Acetate + NADPH + H+ (R00711, EC 1.2.1.-). Catalysed by aldehyde dehydrogenase: Z042_12290.
* Methylphosphonate <=> alpha-D-Ribose 1-methylphosphonate 5-triphosphate. ATP + Methylphosphonate <=> alpha-D-Ribose 1-methylphosphonate 5-triphosphate + Adenine (R10185, EC 2.7.8.37). Catalysed by alpha-D-ribose 1-methylphosphonate 5-triphosphate synthase subunit PhnL: Z042_15795; alpha-D-ribose 1-methylphosphonate 5-triphosphate synthase subunit PhnI: Z042_15810; alpha-D-ribose 1-methylphosphonate 5-triphosphate synthase subunit PhnH: phnH (Z042_15815); alpha-D-ribose 1-methylphosphonate 5-triphosphate synthase subunit PhnG: Z042_15820.
* alpha-D-Ribose 1-methylphosphonate 5-triphosphate <=> alpha-D-Ribose 1-methylphosphonate 5-phosphate. alpha-D-Ribose 1-methylphosphonate 5-triphosphate + H2O <=> alpha-D-Ribose 1-methylphosphonate 5-phosphate + Diphosphate (R10186, EC 3.6.1.63). Catalysed by alpha-D-ribose 1-methylphosphonate 5-triphosphate diphosphatase: Z042_15790.
* alpha-D-Ribose 1-methylphosphonate 5-phosphate <=> alpha-D-Ribose 1,2-cyclic phosphate 5-phosphate. alpha-D-Ribose 1-methylphosphonate 5-phosphate + S-Adenosyl-L-methionine + Reduced acceptor <=> alpha-D-Ribose 1,2-cyclic phosphate 5-phosphate + Methane + L-Methionine + 5'-Deoxyadenosine + Acceptor (R10204, EC 4.7.1.1). Catalysed by alpha-D-ribose 1-methylphosphonate 5-phosphate C-P lyase: Z042_15805.
* alpha-D-Ribose 1,2-cyclic phosphate 5-phosphate <=> D-Ribose 1,5-bisphosphate. alpha-D-Ribose 1,2-cyclic phosphate 5-phosphate + H2O <=> D-Ribose 1,5-bisphosphate (R10205, EC 3.1.4.55). Catalysed by phosphoribosyl 1,2-cyclic phosphate phosphodiesterase: phnP (Z042_15780).
* D-Ribose 1,5-bisphosphate <=> 5-Phospho-alpha-D-ribose 1-diphosphate. D-Ribose 1,5-bisphosphate + ATP <=> 5-Phospho-alpha-D-ribose 1-diphosphate + ADP (R06836, EC 2.7.4.23). Catalysed by ribose 1,5-bisphosphokinase: Z042_15785.
* Acetyl phosphate <=> Acetate. Acetyl phosphate + H2O <=> Acetate + Orthophosphate (R00317, EC 3.6.1.7). Catalysed by acylphosphatase: Z042_02175.
* Pyruvate <=> Acetyl-CoA. Acetyl-CoA + Formate <=> CoA + Pyruvate (R00212, EC 2.3.1.54). Catalysed by formate C-acetyltransferase: Z042_26365.
* Pyruvate <=> (R)-Lactate. (R)-Lactate + NAD+ <=> Pyruvate + NADH + H+ (R00704, EC 1.1.1.28). Catalysed by D-lactate dehydrogenase (quinone): Z042_20335; D-lactate dehydrogenase: Z042_25240.
* Pyruvate <=> L-Cysteine. L-Cysteine + H2O <=> Hydrogen sulfide + Pyruvate + Ammonia (R00782, EC 4.4.1.1, 4.4.1.13, 4.4.1.28). Catalysed by cystathionine gamma-lyase: Z042_12310; cysteine-S-conjugate beta-lyase: Z042_08060, Z042_15280; cysteine-S-conjugate beta-lyase: Z042_00845, Z042_24575; L-cysteine desulfidase: Z042_18945.
* L-Cystine <=> Thiocysteine. L-Cystine + H2O <=> Pyruvate + Ammonia + Thiocysteine (R02408, EC 4.4.1.1, 4.4.1.13). Catalysed by cystathionine gamma-lyase: Z042_12310; cysteine-S-conjugate beta-lyase: Z042_08060, Z042_15280; cysteine-S-conjugate beta-lyase: Z042_00845, Z042_24575.
* L-Cysteate <=> 3-Sulfopyruvate. L-Cysteate + 2-Oxoglutarate <=> 3-Sulfopyruvate + L-Glutamate (R02433, EC 2.6.1.1). Catalysed by aspartate aminotransferase: Z042_21970.
* L-Cysteate <=> Pyruvate. L-Cysteate + H2O <=> Pyruvate + HSO3- + Ammonia (R07634, EC 4.4.1.25). Catalysed by L-cysteate sulfo-lyase: Z042_18480.
* D-Alanine <=> D-Alanyl-D-alanine. ATP + 2 D-Alanine <=> ADP + Orthophosphate + D-Alanyl-D-alanine (R01150, EC 6.3.2.4). Catalysed by D-alanine-D-alanine ligase: ddl (Z042_26455).
* Pyruvate <=> Mercaptopyruvate. Mercaptopyruvate + Thioredoxin <=> Hydrogen sulfide + Pyruvate + Thioredoxin disulfide (R03105, EC 2.8.1.2). Catalysed by thiosulfate/3-mercaptopyruvate sulfurtransferase: sseA (Z042_20620).
* L-Cysteine <=> D-Cysteine (R00903, EC 5.1.1.10). Catalysed by amino-acid racemase: Z042_04035; amino-acid racemase: Z042_03845.
* D-Cysteine <=> Pyruvate. D-Cysteine + H2O <=> Hydrogen sulfide + Ammonia + Pyruvate (R01874, EC 4.4.1.15). Catalysed by D-cysteine desulfhydrase: Z042_22450.
* 3-Sulfinylpyruvate <=> 3-Sulfino-L-alanine. 3-Sulfino-L-alanine + 2-Oxoglutarate <=> 3-Sulfinylpyruvate + L-Glutamate (R02619, EC 2.6.1.1). Catalysed by aspartate aminotransferase: Z042_21970.
* L-Cysteine + [Enzyme]-cysteine <=> [Enzyme]-S-sulfanylcysteine. [Enzyme]-cysteine + L-Cysteine <=> [Enzyme]-S-sulfanylcysteine + L-Alanine (R07460, EC 2.8.1.7). Catalysed by cysteine desulfurase: Z042_05070.
* 3-Sulfino-L-alanine <=> Hypotaurine. 3-Sulfino-L-alanine <=> Hypotaurine + CO2 (R02466, EC 4.1.1.15). Catalysed by glutamate decarboxylase: Z042_13770.
* Taurine <=> L-Cysteate. L-Cysteate <=> Taurine + CO2 (R01682, EC 4.1.1.15). Catalysed by glutamate decarboxylase: Z042_13770.
* Pyruvate <=> (R)-Lactate. (R)-Lactate + Quinone <=> Pyruvate + Hydroquinone (R11591, EC 1.1.5.12). Catalysed by D-lactate dehydrogenase (quinone): Z042_20335.
* Mercaptopyruvate <=> L-Cysteine. L-Cysteine + 2-Oxoglutarate <=> Mercaptopyruvate + Glutamate (R00896, EC 2.6.1.1). Catalysed by aspartate aminotransferase: Z042_21970.
* Methylglyoxal <=> Hydroxyacetone. Methylglyoxal + NADPH + H+ <=> Hydroxyacetone + NADP+ (R02528, EC 1.1.1.-). Catalysed by NADP-dependent alcohol dehydrogenase: Z042_08085.
* Phosphoenolpyruvate <=> Pyruvate. Nucleoside triphosphate + Pyruvate <=> NDP + Phosphoenolpyruvate (R02320, EC 2.7.1.40). Catalysed by pyruvate kinase: Z042_00705, Z042_24260.
* Oxaloacetate <=> L-Aspartate. L-Aspartate + H2O + Oxygen <=> Oxaloacetate + Ammonia + Hydrogen peroxide (R00357, EC 1.4.3.16). Catalysed by L-aspartate oxidase: Z042_05305.
* Oxaloacetate <=> Pyruvate. Oxaloacetate + 2 Sodium cation <=> Pyruvate + CO2 + 2 Sodium cation (R12212, EC 7.2.4.2). Catalysed by carboxybiotin decarboxylase: Z042_24860.
* 2-Oxoglutarate <=> Succinyl-CoA. 2-Oxoglutarate + CoA + NAD+ <=> Succinyl-CoA + CO2 + NADH + H+ (R08549, EC 1.2.1.105). Catalysed by 2-oxoglutarate dehydrogenase E1 component: Z042_19935; dihydrolipoyl dehydrogenase: Z042_07250; 2-oxoglutarate dehydrogenase E2 component (dihydrolipoamide succinyltransferase): Z042_19940.
* D-Glutamate <=> D-Glutamine. D-Glutamine + H2O <=> D-Glutamate + Ammonia (R01579, EC 3.5.1.2). Catalysed by glutaminase: Z042_07350.
* L-Glutamine <=> D-Glutamine (R00579, EC 5.1.1.10). Catalysed by amino-acid racemase: Z042_04035; amino-acid racemase: Z042_03845.
* Long-chain acyl-[acyl-carrier protein] <=> 5'-Methylthioadenosine. Acyl-[acyl-carrier protein] + S-Adenosyl-L-methionine <=> Acyl-carrier protein + 5'-Methylthioadenosine + N-Acyl-L-homoserine lactone (R08940, EC 2.3.1.184). Catalysed by acyl homoserine lactone synthase: Z042_04915, Z042_25655.
* Succinate semialdehyde <=> 2,4-Dihydroxyhept-2-enedioate. Succinate semialdehyde + Pyruvate <=> 2,4-Dihydroxyhept-2-enedioate (R01647, EC 4.1.2.52). Catalysed by 4-hydroxy-2-oxoheptanedioate aldolase: Z042_16825.
* 4-Hydroxybutanoic acid <=> Succinate semialdehyde. 4-Hydroxybutanoic acid + NAD+ <=> Succinate semialdehyde + NADH + H+ (R01644, EC 1.1.1.61). Catalysed by 4-hydroxybutyrate dehydrogenase / sulfolactaldehyde 3-reductase: Z042_05670.
* 2-Methylprop-2-enoyl-CoA <=> (S)-3-Hydroxyisobutyryl-CoA. 2-Methylprop-2-enoyl-CoA + H2O <=> (S)-3-Hydroxyisobutyryl-CoA (R04224, EC 4.2.1.17). Catalysed by 3-hydroxyacyl-CoA dehydrogenase / enoyl-CoA hydratase / 3-hydroxybutyryl-CoA epimerase: fadJ; 3-hydroxyacyl-CoA dehydrogenase / enoyl-CoA hydratase / 3-hydroxybutyryl-CoA epimerase / enoyl-CoA isomerase: fadB.
* (S)-Methylmalonate semialdehyde <=> Propanoyl-CoA. (S)-Methylmalonate semialdehyde + CoA + NAD+ <=> Propanoyl-CoA + CO2 + NADH + H+ (R00935, EC 1.2.1.27). Catalysed by malonate-semialdehyde dehydrogenase (acetylating) / methylmalonate-semialdehyde dehydrogenase: Z042_10565.
* (9Z,12Z,15Z)-Octadecatrienoic acid <=> Phosphatidylcholine. Phosphatidylcholine + H2O <=> 1-Acyl-sn-glycero-3-phosphocholine + (9Z,12Z,15Z)-Octadecatrienoic acid (R07859, EC 3.1.1.4). Catalysed by phospholipase A1/A2: Z042_13000.
* (9Z,12Z,15Z)-Octadecatrienoic acid <=> Phosphatidylcholine. Phosphatidylcholine + H2O <=> 2-Acyl-sn-glycero-3-phosphocholine + (9Z,12Z,15Z)-Octadecatrienoic acid (R07860, EC 3.1.1.32). Catalysed by phospholipase A1/A2: Z042_13000.
* D-Phenylalanine <=> Phenylpyruvate. D-Phenylalanine + H2O + Quinone <=> Phenylpyruvate + Ammonia + Hydroquinone (R01374, EC 1.4.5.1). Catalysed by D-amino-acid dehydrogenase: Z042_24100.
* Phenylacetic acid <=> Phenylacetaldehyde. Phenylacetaldehyde + NAD+ + H2O <=> Phenylacetic acid + NADH + H+ (R02536, EC 1.2.1.39). Catalysed by phenylacetaldehyde dehydrogenase: Z042_09170.
* 4-Hydroxyphenylacetaldehyde <=> 4-Hydroxyphenylacetate. 4-Hydroxyphenylacetaldehyde + NAD+ + H2O <=> 4-Hydroxyphenylacetate + NADH + H+ (R02695, EC 1.2.1.39). Catalysed by phenylacetaldehyde dehydrogenase: Z042_09170.
* 4-Hydroxyphenylacetate <=> 3,4-Dihydroxyphenylacetate. 4-Hydroxyphenylacetate + Oxygen + NADH + H+ <=> 3,4-Dihydroxyphenylacetate + NAD+ + H2O (R02698, EC 1.14.14.9). Catalysed by 4-hydroxyphenylacetate 3-monooxygenase: Z042_16840; flavin reductase (NADH): hpaC; 4-hydroxyphenylacetate 3-hydroxylase, reductase component: Z042_02310; 4-hydroxyphenylacetate 3-monooxygenase: Z042_02305.
* Mandelonitrile <=> Prunasin. Prunasin + H2O <=> Mandelonitrile + D-Glucose (R02558, EC 3.2.1.21). Catalysed by beta-glucosidase: Z042_06405, Z042_11075, Z042_21870.
* Prunasin <=> Amygdalin. Prunasin + D-Glucose <=> Amygdalin + H2O (R02985, EC 3.2.1.21). Catalysed by beta-glucosidase: Z042_06405, Z042_11075, Z042_21870.
* Quercetin <=> Isoquercitrin. Isoquercitrin + H2O <=> Quercetin + beta-D-Glucose (R13065, EC 3.2.1.21). Catalysed by beta-glucosidase: Z042_06405, Z042_11075, Z042_21870.
* Itaconate <=> Itaconyl-CoA. ATP + Itaconate + CoA <=> ADP + Orthophosphate + Itaconyl-CoA (R02404, EC 6.2.1.5). Catalysed by succinyl-CoA synthetase alpha subunit: Z042_19950; succinyl-CoA synthetase beta subunit: sucC.
* Glycerone phosphate <=> Methylglyoxal. Glycerone phosphate <=> Methylglyoxal + Orthophosphate (R01016, EC 4.2.3.3). Catalysed by methylglyoxal synthase: Z042_02195.
* 2-Deoxy-5-keto-D-gluconic acid 6-phosphate <=> 2-Deoxy-5-keto-D-gluconic acid. 2-Deoxy-5-keto-D-gluconic acid + ATP <=> 2-Deoxy-5-keto-D-gluconic acid 6-phosphate + ADP (R05661, EC 2.7.1.92). Catalysed by 5-dehydro-2-deoxygluconokinase: Z042_10540.
* D-Ribulose 5-phosphate <=> D-Ribulose. ATP + D-Ribulose <=> ADP + D-Ribulose 5-phosphate (R01526, EC 2.7.1.16, 2.7.1.47). Catalysed by L-ribulokinase: Z042_24510; D-ribulokinase: Z042_10695.
* GTP <=> GMP. GTP + H2O <=> GMP + Diphosphate (R00426, EC 3.6.1.9). Catalysed by nucleoside triphosphate diphosphatase: mazG.
* GTP <=> Guanosine 3'-diphosphate 5'-triphosphate. ATP + GTP <=> AMP + Guanosine 3'-diphosphate 5'-triphosphate (R00429, EC 2.7.6.5). Catalysed by GTP pyrophosphokinase: relA (Z042_17720); GTP diphosphokinase / guanosine-3',5'-bis(diphosphate) 3'-diphosphatase: Z042_11610.
* Guanosine 3'-diphosphate 5'-triphosphate <=> Guanosine 3',5'-bis(diphosphate). Guanosine 3'-diphosphate 5'-triphosphate + H2O <=> Guanosine 3',5'-bis(diphosphate) + Orthophosphate (R03409, EC 3.6.1.11, 3.6.1.40). Catalysed by exopolyphosphatase / guanosine-5'-triphosphate,3'-diphosphate pyrophosphatase: Z042_04725, Z042_12780.
* Guanosine 3',5'-bis(diphosphate) <=> GDP. Guanosine 3',5'-bis(diphosphate) + H2O <=> GDP + Diphosphate (R00336, EC 3.1.7.2). Catalysed by GTP diphosphokinase / guanosine-3',5'-bis(diphosphate) 3'-diphosphatase: Z042_11610.
* GDP <=> GTP. GTP + Pyruvate <=> GDP + Phosphoenolpyruvate (R00430, EC 2.7.1.40). Catalysed by pyruvate kinase: Z042_00705, Z042_24260.
* GTP <=> 3',5'-Cyclic GMP. GTP <=> 3',5'-Cyclic GMP + Diphosphate (R00434, EC 4.6.1.1). Catalysed by adenylate cyclase, class 1: cyaA (Z042_12900).
* 3',5'-Cyclic GMP <=> GMP. 3',5'-Cyclic GMP + H2O <=> GMP (R01234, EC 3.1.4.17). Catalysed by 3',5'-cyclic-nucleotide phosphodiesterase: Z042_19865.
* Guanine <=> GMP. GMP + Diphosphate <=> Guanine + 5-Phospho-alpha-D-ribose 1-diphosphate (R01229, EC 2.4.2.22, 2.4.2.8). Catalysed by hypoxanthine phosphoribosyltransferase: Z042_07175, Z042_08810; xanthine phosphoribosyltransferase: Z042_18440.
* Xanthine <=> Xanthosine 5'-phosphate. Xanthosine 5'-phosphate + Diphosphate <=> Xanthine + 5-Phospho-alpha-D-ribose 1-diphosphate (R02142, EC 2.4.2.22, 2.4.2.8). Catalysed by hypoxanthine phosphoribosyltransferase: Z042_07175, Z042_08810; xanthine phosphoribosyltransferase: Z042_18440.
* Xanthosine 5'-phosphate <=> Xanthosine. Xanthosine 5'-phosphate + H2O <=> Xanthosine + Orthophosphate (R02719, EC 3.1.3.5). Catalysed by 5'-nucleotidase: Z042_19715; 5'/3'-nucleotidase: Z042_16565, surE; 5'-nucleotidase / UDP-sugar diphosphatase: ushA.
* Xanthosine <=> Xanthine. Xanthosine + Orthophosphate <=> Xanthine + alpha-D-Ribose 1-phosphate (R02297, EC 2.4.2.1). Catalysed by purine-nucleoside phosphorylase: Z042_08135; purine-nucleoside phosphorylase: deoD; purine/pyrimidine-nucleoside phosphorylase: Z042_18550.
* dGTP <=> dGMP. dGTP + H2O <=> dGMP + Diphosphate (R01855, EC 3.6.1.-). Catalysed by XTP/dITP diphosphohydrolase: Z042_07335.
* dGTP <=> Deoxyguanosine. dGTP + H2O <=> Deoxyguanosine + Triphosphate (R01856, EC 3.1.5.1). Catalysed by dGTPase: Z042_17700.
* Deoxyguanosine <=> dGMP. dGMP + H2O <=> Deoxyguanosine + Orthophosphate (R01968, EC 3.1.3.5, 3.1.3.89). Catalysed by 5'-nucleotidase: Z042_19715; 5'/3'-nucleotidase: Z042_16565, surE; 5'-deoxynucleotidase: Z042_03330; 5'-nucleotidase / UDP-sugar diphosphatase: ushA.
* Deoxyguanosine <=> Guanine. Deoxyguanosine + Orthophosphate <=> Guanine + 2-Deoxy-D-ribose 1-phosphate (R01969, EC 2.4.2.1). Catalysed by purine-nucleoside phosphorylase: Z042_08135; purine-nucleoside phosphorylase: deoD.
* GTP <=> dGTP. GTP + Formate <=> dGTP + CO2 + H2O (R11633, EC 1.1.98.6). Catalysed by ribonucleoside-triphosphate reductase (formate): Z042_15845.
* Dihydrofolate <=> Folate. Dihydrofolate + NAD+ <=> Folate + NADH + H+ (R02235, EC 1.5.1.3). Catalysed by dihydrofolate reductase: folA.
* Folate <=> Tetrahydrofolate. Tetrahydrofolate + 2 NAD+ <=> Folate + 2 NADH + 2 H+ (R00937, EC 1.5.1.3). Catalysed by dihydrofolate reductase: folA.
* Tetrahydrofolate <=> 10-Formyltetrahydrofolate. 10-Formyltetrahydrofolate + H2O <=> Formate + Tetrahydrofolate (R00944, EC 3.5.1.10). Catalysed by formyltetrahydrofolate deformylase: Z042_00460.
* Folinic acid <=> 5,10-Methenyltetrahydrofolate. ATP + Folinic acid + H+ <=> ADP + Orthophosphate + 5,10-Methenyltetrahydrofolate (R02301, EC 6.3.3.2). Catalysed by 5-formyltetrahydrofolate cyclo-ligase: Z042_06730.
* Tetrahydrofolate <=> 10-Formyltetrahydrofolate. L-Methionyl-tRNA + 10-Formyltetrahydrofolate <=> Tetrahydrofolate + N-Formylmethionyl-tRNA (R03940, EC 2.1.2.9). Catalysed by methionyl-tRNA formyltransferase: fmt (Z042_09820).
* Tetrahydrofolate <=> 5,10-Methenyltetrahydrofolate. 5'-Phosphoribosylglycinamide + 5,10-Methenyltetrahydrofolate + H2O <=> 5'-Phosphoribosyl-N-formylglycinamide + Tetrahydrofolate (R04326, EC 2.1.2.2). Catalysed by phosphoribosylglycinamide formyltransferase 1: purN.
* Folate <=> Tetrahydrofolate. Tetrahydrofolate + 2 NADP+ <=> Folate + 2 NADPH + 2 H+ (R00940, EC 1.5.1.3). Catalysed by dihydrofolate reductase: folA.
* Dihydrofolate <=> Folate. Dihydrofolate + NADP+ <=> Folate + NADPH + H+ (R02236, EC 1.5.1.3). Catalysed by dihydrofolate reductase: folA.
* L-Methionine <=> Methanethiol. O-Acetyl-L-homoserine + Methanethiol <=> L-Methionine + Acetate (R00651, EC 2.5.1.49). Catalysed by O-acetylhomoserine (thiol)-lyase: Z042_02010.
* Thiosulfate <=> Sulfite. Thiosulfate + Cyanide ion <=> Sulfite + Thiocyanate (R01931, EC 2.8.1.1). Catalysed by thiosulfate/3-mercaptopyruvate sulfurtransferase: sseA; thiosulfate sulfurtransferase: glpE (Z042_10395).
* P1,P4-Bis(5'-adenosyl)tetraphosphate <=> ADP. P1,P4-Bis(5'-adenosyl)tetraphosphate + H2O <=> 2 ADP (R00125, EC 3.6.1.41). Catalysed by bis(5'-nucleosyl)-tetraphosphatase (symmetrical): apaH (Z042_17185).
* AMP <=> Adenine. AMP + H2O <=> Adenine + D-Ribose 5-phosphate (R00182, EC 3.2.2.4). Catalysed by AMP nucleosidase: Z042_02350; pyrimidine/purine-5'-nucleotide nucleosidase: Z042_06065.
* Adenosine <=> Adenine. Adenosine + Orthophosphate <=> Adenine + alpha-D-Ribose 1-phosphate (R01561, EC 2.4.2.1). Catalysed by purine-nucleoside phosphorylase: Z042_08135; purine-nucleoside phosphorylase: deoD; purine-nucleoside/S-methyl-5'-thioadenosine phosphorylase / adenosine deaminase: Z042_18215; purine/pyrimidine-nucleoside phosphorylase: Z042_18550.
* AMP <=> Adenine. AMP + Diphosphate <=> Adenine + 5-Phospho-alpha-D-ribose 1-diphosphate (R00190, EC 2.4.2.7). Catalysed by adenine phosphoribosyltransferase: Z042_19050.
* ATP <=> AMP. ATP + H2O <=> AMP + Diphosphate (R00087, EC 3.6.1.9). Catalysed by nucleoside triphosphate diphosphatase: mazG.
* ATP <=> 3',5'-Cyclic AMP. ATP <=> 3',5'-Cyclic AMP + Diphosphate (R00089, EC 4.6.1.1). Catalysed by adenylate cyclase, class 1: cyaA.
* 3',5'-Cyclic AMP <=> AMP. 3',5'-Cyclic AMP + H2O <=> AMP (R00191, EC 3.1.4.17, 3.1.4.53). Catalysed by 3',5'-cyclic-nucleotide phosphodiesterase: Z042_19865; 3',5'-cyclic-AMP phosphodiesterase: Z042_08185.
* dATP <=> dADP. dATP + Pyruvate <=> dADP + Phosphoenolpyruvate (R01138, EC 2.7.1.40). Catalysed by pyruvate kinase: Z042_00705, Z042_24260.
* dADP <=> dAMP. ATP + dAMP <=> ADP + dADP (R01547, EC 2.7.4.3). Catalysed by adenylate kinase: adk.
* dAMP <=> Deoxyadenosine. dAMP + H2O <=> Deoxyadenosine + Orthophosphate (R02088, EC 3.1.3.5, 3.1.3.89). Catalysed by 5'-nucleotidase: Z042_19715; 5'/3'-nucleotidase: Z042_16565, surE; 5'-deoxynucleotidase: Z042_03330; 5'-nucleotidase / UDP-sugar diphosphatase: ushA.
* Deoxyadenosine <=> Deoxyinosine. Deoxyadenosine + H2O <=> Deoxyinosine + Ammonia (R02556, EC 3.5.4.4). Catalysed by adenosine deaminase: Z042_24570.
* Deoxyadenosine <=> Adenine. Deoxyadenosine + Orthophosphate <=> Adenine + 2-Deoxy-D-ribose 1-phosphate (R02557, EC 2.4.2.1). Catalysed by purine-nucleoside phosphorylase: Z042_08135; purine-nucleoside phosphorylase: deoD.
* ATP <=> dATP. ATP + Formate <=> dATP + CO2 + H2O (R11634, EC 1.1.98.6). Catalysed by ribonucleoside-triphosphate reductase (formate): Z042_15845.
* Methanesulfonic acid <=> Sulfite. Methanesulfonic acid + Reduced FMN + Oxygen <=> FMN + Sulfite + H2O + Formaldehyde (R10206, EC 1.14.14.34, 1.14.14.5). Catalysed by FMN reductase: Z042_22015; alkanesulfonate monooxygenase: Z042_22005.
* Dimethyl sulfide <=> Dimethyl sulfoxide. Dimethyl sulfide + Menaquinone + H2O <=> Dimethyl sulfoxide + Menaquinol (R09501, EC 1.8.5.3). Catalysed by anaerobic dimethyl sulfoxide reductase subunit A: Z042_21780; anaerobic dimethyl sulfoxide reductase subunit B: Z042_21785; anaerobic dimethyl sulfoxide reductase subunit C: Z042_21790.
* L-Methionine <=> L-Methionine S-oxide. L-Methionine + Thioredoxin disulfide + H2O <=> L-Methionine S-oxide + Thioredoxin (R02025, EC 1.8.4.14). Catalysed by L-methionine (R)-S-oxide reductase: Z042_23905.

Name of this pathway: Metabolic pathways - Chania multitudinisentens
KEGG pathway sfo01100
